# Porphyrin metabolism - Methylomonas sp. LL1
KEGG pathway mell00860
Organism: Methylomonas sp. LL1 (Prokaryotes > Bacteria > other Gammaproteobacteria > Methylomonas)
Projected from a reference pathway through KEGG orthologs, so not all of it need apply to this organism.
Class: Metabolism > Metabolism of cofactors and vitamins

## Cobalamin biosynthesis, cobyrinate a,c-diamide => cobalamin (module M00122, complete in this genome)
1) Cob(II)yrinate a,c diamide => Adenosyl cobyrinate a,c diamide. 2 ATP + 2 Cob(II)yrinate a,c diamide + [Reduced NADPH---hemoprotein reductase] <=> 2 Triphosphate + 2 Adenosyl cobyrinate a,c diamide + [Oxidized NADPH---hemoprotein reductase] (R12184, EC 2.5.1.17). Catalysed by cob(I)alamin adenosyltransferase: cobO (IVG45_09235).
2) Adenosyl cobyrinate a,c diamide => Adenosyl cobyrinate hexaamide. Adenosyl cobyrinate a,c diamide + 4 L-Glutamine + 4 ATP + 4 H2O <=> Adenosyl cobyrinate hexaamide + 4 L-Glutamate + 4 Orthophosphate + 4 ADP (R05225, EC 6.3.5.10). Catalysed by adenosylcobyric acid synthase: IVG45_16685.
3) Adenosyl cobyrinate hexaamide => Adenosyl cobinamide. ATP + Adenosyl cobyrinate hexaamide + (R)-1-Aminopropan-2-ol <=> ADP + Orthophosphate + Adenosyl cobinamide (R07302, EC 6.3.1.10). Catalysed by cobalamin biosynthesis protein CobC: IVG45_18650; adenosylcobinamide-phosphate synthase: IVG45_18655.
4) Adenosyl cobinamide => Adenosyl cobinamide phosphate. Adenosyl cobinamide + ATP <=> Adenosyl cobinamide phosphate + ADP (R05221, EC 2.7.1.156). Catalysed by adenosylcobinamide kinase / adenosylcobinamide-phosphate guanylyltransferase: cobU (IVG45_16710). Alternatively: Adenosyl cobinamide + GTP <=> Adenosyl cobinamide phosphate + GDP (R06558, EC 2.7.1.156). Catalysed by adenosylcobinamide kinase / adenosylcobinamide-phosphate guanylyltransferase: cobU.
- Alternative to steps 3-4: Adenosyl cobyrinate hexaamide => Adenosyl cobinamide phosphate. Adenosyl cobyrinate hexaamide + D-1-Aminopropan-2-ol O-phosphate + ATP <=> Adenosyl cobinamide phosphate + ADP + Orthophosphate (R06529, EC 6.3.1.10). Catalysed by cobalamin biosynthesis protein CobC: IVG45_18650; adenosylcobinamide-phosphate synthase: IVG45_18655.
5) Adenosyl cobinamide phosphate => Adenosine-GDP-cobinamide. Adenosyl cobinamide phosphate + GTP <=> Adenosine-GDP-cobinamide + Diphosphate (R05222, EC 2.7.7.62). Catalysed by adenosylcobinamide kinase / adenosylcobinamide-phosphate guanylyltransferase: cobU.
6) New starting compound: Dimethylbenzimidazole => N1-(5-Phospho-alpha-D-ribosyl)-5,6-dimethylbenzimidazole. Nicotinate D-ribonucleotide + Dimethylbenzimidazole <=> Nicotinate + N1-(5-Phospho-alpha-D-ribosyl)-5,6-dimethylbenzimidazole + H+ (R04148, EC 2.4.2.21). Catalysed by nicotinate-nucleotide--dimethylbenzimidazole phosphoribosyltransferase: cobT (IVG45_16705).
7) N1-(5-Phospho-alpha-D-ribosyl)-5,6-dimethylbenzimidazole => alpha-Ribazole. N1-(5-Phospho-alpha-D-ribosyl)-5,6-dimethylbenzimidazole + H2O <=> alpha-Ribazole + Orthophosphate (R04594, EC 3.1.3.73). Catalysed by alpha-ribazole phosphatase: IVG45_21345.
8) Adenosine-GDP-cobinamide + alpha-Ribazole => Cobamide coenzyme. Cobamide coenzyme + GMP <=> Adenosine-GDP-cobinamide + alpha-Ribazole (R05223, EC 2.7.8.26). Catalysed by adenosylcobinamide-GDP ribazoletransferase: IVG45_16695.

## Cobalamin biosynthesis, anaerobic, uroporphyrinogen III => sirohydrochlorin => cobyrinate a,c-diamide (module M00924, partly present)
1) Uroporphyrinogen III => Precorrin 2. 2 S-Adenosyl-L-methionine + Uroporphyrinogen III <=> 2 S-Adenosyl-L-homocysteine + Precorrin 2 (R03194, EC 2.1.1.107). Catalysed by uroporphyrin-III C-methyltransferase / precorrin-2 dehydrogenase / sirohydrochlorin ferrochelatase: cobA (IVG45_00390), cobA (IVG45_10805); uroporphyrin-III C-methyltransferase: IVG45_18510.
2) Precorrin 2 => Sirohydrochlorin. Precorrin 2 + NAD+ <=> Sirohydrochlorin + NADH + H+ (R03947, EC 1.3.1.76). Catalysed by uroporphyrin-III C-methyltransferase / precorrin-2 dehydrogenase / sirohydrochlorin ferrochelatase: cobA.
3) Sirohydrochlorin => Cobalt-sirohydrochlorin. Sirohydrochlorin + Cobalt ion <=> Cobalt-sirohydrochlorin + 2 H+ (R05807, EC 4.99.1.3). Catalysed by sirohydrochlorin cobaltochelatase: IVG45_00345.
4) Cobalt-sirohydrochlorin => Cobalt-factor III. Cobalt-sirohydrochlorin + S-Adenosyl-L-methionine <=> Cobalt-factor III + S-Adenosyl-L-homocysteine (R05808, EC 2.1.1.151). Catalysed by precorrin-2/cobalt-factor-2 C20-methyltransferase: cobI (IVG45_00365).
5) Cobalt-factor III => Cobalt-precorrin 4. S-Adenosyl-L-methionine + Cobalt-factor III + Reduced acceptor <=> S-Adenosyl-L-homocysteine + Cobalt-precorrin 4 + Acceptor (R11580, EC 2.1.1.272). Catalysed by precorrin-3B C17-methyltransferase / cobalt-factor III methyltransferase: cobJ (IVG45_00380).
6) Cobalt-precorrin 4 => Cobalt-precorrin 5A. Cobalt-precorrin 4 + S-Adenosyl-L-methionine <=> Cobalt-precorrin 5A + S-Adenosyl-L-homocysteine (R05810, EC 2.1.1.271). Catalysed by precorrin-4/cobalt-precorrin-4 C11-methyltransferase: cobM (IVG45_00340).
7) Cobalt-precorrin 5A => Cobalt-precorrin 5B. Cobalt-precorrin 5A + H2O <=> Cobalt-precorrin 5B + Acetaldehyde (R07772, EC 3.7.1.12). Catalysed by cobalt-precorrin 5A hydrolase: IVG45_00370, IVG45_00375.
8) Cobalt-precorrin 5B => Cobalt-precorrin 6. Cobalt-precorrin 5B + S-Adenosyl-L-methionine <=> Cobalt-precorrin 6 + S-Adenosyl-L-homocysteine (R07773, EC 2.1.1.195). Catalysed by cobalt-precorrin-5B (C1)-methyltransferase: IVG45_00355.
9) Cobalt-precorrin 6 => Cobalt-dihydro-precorrin 6. Reaction R05812. No gene is listed for this step.
10) Cobalt-dihydro-precorrin 6 => Cobalt-precorrin 7. Cobalt-dihydro-precorrin 6 + S-Adenosyl-L-methionine <=> Cobalt-precorrin 7 + S-Adenosyl-L-homocysteine + CO2 (R07774, EC 2.1.1.196). Catalysed by precorrin-6B C5,15-methyltransferase / cobalt-precorrin-6B C5,C15-methyltransferase: cbiE (IVG45_00360).
11) Cobalt-precorrin 7 => Cobalt-precorrin 8. Cobalt-precorrin 7 + S-Adenosyl-L-methionine <=> Cobalt-precorrin 8 + S-Adenosyl-L-homocysteine (R07775, EC 2.1.1.289). Catalysed by precorrin-6B C5,15-methyltransferase / cobalt-precorrin-6B C5,C15-methyltransferase: cbiE.
12) Cobalt-precorrin 8 <=> Cobyrinate (R05814, EC 5.4.99.60). Catalysed by precorrin-8X/cobalt-precorrin-8 methylmutase: IVG45_00350.
13) Cobyrinate => Cob(II)yrinate a,c diamide. Cobyrinate + 2 L-Glutamine + 2 ATP + 2 H2O <=> Cob(II)yrinate a,c diamide + 2 L-Glutamate + 2 ADP + 2 Orthophosphate (R05815, EC 6.3.5.11). Catalysed by cobyrinic acid a,c-diamide synthase: IVG45_09240.

## Heme biosynthesis, plants and bacteria, glutamate => heme (module M00121, partly present)
1) L-Glutamate => L-Glutamyl-tRNA(Glu). tRNA(Glu) + L-Glutamate + ATP <=> L-Glutamyl-tRNA(Glu) + Diphosphate + AMP (R05578, EC 6.1.1.17). Catalysed by glutamyl-tRNA synthetase: gltX (IVG45_01435).
2) L-Glutamyl-tRNA(Glu) => (S)-4-Amino-5-oxopentanoate. L-Glutamyl-tRNA(Glu) + NADPH + H+ <=> (S)-4-Amino-5-oxopentanoate + tRNA(Glu) + NADP+ (R04109, EC 1.2.1.70). Catalysed by glutamyl-tRNA reductase: IVG45_19800.
3) (S)-4-Amino-5-oxopentanoate => 5-Aminolevulinate. 5-Aminolevulinate <=> (S)-4-Amino-5-oxopentanoate (R02272, EC 5.4.3.8). Catalysed by glutamate-1-semialdehyde 2,1-aminomutase: hemL (IVG45_16305).
4) 5-Aminolevulinate => Porphobilinogen. 2 5-Aminolevulinate <=> Porphobilinogen + 2 H2O (R00036, EC 4.2.1.24). Catalysed by porphobilinogen synthase: hemB (IVG45_14930).
5) Porphobilinogen => Hydroxymethylbilane. 4 Porphobilinogen + H2O <=> Hydroxymethylbilane + 4 Ammonia (R00084, EC 2.5.1.61). Catalysed by hydroxymethylbilane synthase: hemC (IVG45_18520).
6) Hydroxymethylbilane => Uroporphyrinogen III. Reaction R03165. No gene is listed for this step.
7) Uroporphyrinogen III => Coproporphyrinogen III. Uroporphyrinogen III <=> Coproporphyrinogen III + 4 CO2 (R03197, EC 4.1.1.37). Catalysed by uroporphyrinogen decarboxylase: hemE (IVG45_15450).
8) Coproporphyrinogen III => Protoporphyrinogen IX. Coproporphyrinogen III + Oxygen <=> Protoporphyrinogen IX + 2 CO2 + 2 H2O (R03220, EC 1.3.3.3). Catalysed by coproporphyrinogen III oxidase: hemF (IVG45_02080). Alternatively: Coproporphyrinogen III + 2 S-Adenosyl-L-methionine <=> Protoporphyrinogen IX + 2 CO2 + 2 L-Methionine + 2 5'-Deoxyadenosine (R06895, EC 1.3.98.3). Catalysed by oxygen-independent coproporphyrinogen III oxidase: hemN (IVG45_05395).
9) Protoporphyrinogen IX => Protoporphyrin. Protoporphyrinogen IX + 3 Quinone <=> Protoporphyrin + 3 Hydroquinone (R09489, EC 1.3.5.3). Catalysed by menaquinone-dependent protoporphyrinogen oxidase: hemG (IVG45_02845). Alternatively: Protoporphyrinogen IX + 3 Acceptor <=> Protoporphyrin + 3 Reduced acceptor (R12605, EC 1.3.99.-). Catalysed by protoporphyrinogen IX oxidase: hemJ (IVG45_21305).
10) Protoporphyrin => Heme. Protoporphyrin + Fe2+ <=> Heme + 2 H+ (R00310, EC 4.98.1.1). Catalysed by protoporphyrin/coproporphyrin ferrochelatase: hemH (IVG45_12635).

## Cobalamin biosynthesis, aerobic, uroporphyrinogen III => precorrin 2 => cobyrinate a,c-diamide (module M00925, partly present)
1) Uroporphyrinogen III => Precorrin 2. Reaction R03194 (cobA, IVG45_18510), as in step 1 of module M00924.
2) Precorrin 2 => Precorrin 3A. S-Adenosyl-L-methionine + Precorrin 2 <=> S-Adenosyl-L-homocysteine + Precorrin 3A + H+ (R03948, EC 2.1.1.130). Catalysed by precorrin-2/cobalt-factor-2 C20-methyltransferase: cobI.
3) Precorrin 3A => Precorrin 3B. Reaction R05217. No gene is listed for this step.
4) Precorrin 3B => Precorrin 4. S-Adenosyl-L-methionine + Precorrin 3B <=> S-Adenosyl-L-homocysteine + Precorrin 4 (R05180, EC 2.1.1.131). Catalysed by precorrin-3B C17-methyltransferase / cobalt-factor III methyltransferase: cobJ.
5) Precorrin 4 => Precorrin 5. S-Adenosyl-L-methionine + Precorrin 4 <=> S-Adenosyl-L-homocysteine + Precorrin 5 (R05181, EC 2.1.1.133). Catalysed by precorrin-4/cobalt-precorrin-4 C11-methyltransferase: cobM.
6) Precorrin 5 => Precorrin 6X. Reaction R05219. No gene is listed for this step.
7) Precorrin 6X => Precorrin 6Y. Reaction R05150. No gene is listed for this step.
8) Precorrin 6Y => Precorrin 8X. 2 S-Adenosyl-L-methionine + Precorrin 6Y <=> 2 S-Adenosyl-L-homocysteine + Precorrin 8X + CO2 (R05149, EC 2.1.1.132). Catalysed by precorrin-6B C5,15-methyltransferase / cobalt-precorrin-6B C5,C15-methyltransferase: cbiE.
9) Precorrin 8X <=> Hydrogenobyrinate (R05177, EC 5.4.99.61). Catalysed by precorrin-8X/cobalt-precorrin-8 methylmutase: IVG45_00350.
10) Hydrogenobyrinate => Hydrogenobyrinate a,c diamide. Hydrogenobyrinate + 2 L-Glutamine + 2 ATP + 2 H2O <=> Hydrogenobyrinate a,c diamide + 2 Orthophosphate + 2 L-Glutamate + 2 ADP (R05224, EC 6.3.5.9). Catalysed by cobyrinic acid a,c-diamide synthase: IVG45_09240.
11) Hydrogenobyrinate a,c diamide => Cob(II)yrinate a,c diamide. Hydrogenobyrinate a,c diamide + Cobalt ion + ATP + H2O <=> Cob(II)yrinate a,c diamide + Orthophosphate + ADP + H+ (R05227, EC 6.6.1.2). Catalysed by cobaltochelatase CobS: IVG45_03395, IVG45_12410.

## Further reactions
- Coproporphyrin III => Fe-coproporphyrin III. Fe-coproporphyrin III + 2 H+ <=> Coproporphyrin III + Fe2+ (R11329, EC 4.99.1.9). Catalysed by protoporphyrin/coproporphyrin ferrochelatase: hemH.
- Sirohydrochlorin => Siroheme. Siroheme + 2 H+ <=> Fe2+ + Sirohydrochlorin (R02864, EC 4.99.1.4). Catalysed by uroporphyrin-III C-methyltransferase / precorrin-2 dehydrogenase / sirohydrochlorin ferrochelatase: cobA.
- Siroheme => 12,18-Didecarboxysiroheme. Siroheme <=> 12,18-Didecarboxysiroheme + 2 CO2 (R12000, EC 4.1.1.111). Catalysed by siroheme decarboxylase: IVG45_15005, IVG45_15010, IVG45_15015, IVG45_15020.
- Cob(I)yrinate a,c diamide => Adenosyl cobyrinate a,c diamide. Cob(I)yrinate a,c diamide + ATP <=> Adenosyl cobyrinate a,c diamide + Triphosphate (R05220, EC 2.5.1.17). Catalysed by cob(I)alamin adenosyltransferase: cobO.
- Uroporphyrinogen I => Coproporphyrinogen I. Uroporphyrinogen I <=> Coproporphyrinogen I + 4 CO2 (R04972, EC 4.1.1.37). Catalysed by uroporphyrinogen decarboxylase: hemE.
- Fe2+ => Fe3+. Oxygen + 4 Fe2+ + 4 H+ <=> 4 Fe3+ + 2 H2O (R00078, EC 1.16.3.1). Catalysed by bacterioferritin: IVG45_13475, bfr (IVG45_16475), bfr (IVG45_20740).
- Heme => Heme O. Heme + H2O + trans,trans-Farnesyl diphosphate <=> Heme O + Diphosphate (R07411, EC 2.5.1.141). Catalysed by heme o synthase: IVG45_18460.
- Heme O => Heme A. Heme O + H2O + 2 Acceptor <=> Heme A + 2 Reduced acceptor (R07412, EC 1.17.99.9). Catalysed by heme a synthase: IVG45_21100.
- Heme => Biliverdin-IX-delta + Fe2+. Heme + 3 Reduced acceptor + 3 Oxygen <=> Biliverdin-IX-delta + CO + Fe2+ + 3 Acceptor + 3 H2O (R11816, EC 1.14.99.58). Catalysed by heme oxygenase (biliverdin-IX-beta and delta-forming): IVG45_14665.
- Heme => Biliverdin-IX-beta + Fe2+. Heme + 3 Reduced acceptor + 3 Oxygen <=> Biliverdin-IX-beta + CO + Fe2+ + 3 Acceptor + 3 H2O (R11817, EC 1.14.99.58). Catalysed by heme oxygenase (biliverdin-IX-beta and delta-forming): IVG45_14665.
- Dihydro-heme d1 => Heme d1. Dihydro-heme d1 + Acceptor <=> Heme d1 + Reduced acceptor (R12698). Catalysed by dihydro-heme d1 dehydrogenase: IVG45_15050.
- Cob(I)alamin => Cobamide coenzyme. ATP + Cob(I)alamin <=> Triphosphate + Cobamide coenzyme (R01492, EC 2.5.1.17). Catalysed by cob(I)alamin adenosyltransferase: cobO.
- Cobinamide => Adenosyl cobinamide. ATP + Cobinamide <=> Triphosphate + Adenosyl cobinamide (R07268, EC 2.5.1.17). Catalysed by cob(I)alamin adenosyltransferase: cobO.

## Modules complete in this genome
- Cobalamin biosynthesis, cobyrinate a,c-diamide => cobalamin (M00122)
